One subsystem of blankName (saracardoso/Metabolic_Models), a genome-scale metabolic model of Homo sapiens: 17 reactions and 33 genes.

- formylglutathione + H+ + NADH <=> hydroxymethylglutathione + NAD+ in the cytosol. MAR03933 (EC 1.1.1.284), encoded by ADH5. PMID 18288723.
- formylglutathione + H2O => formate + GSH + H+ in the cytosol. MAR03937 (EC 3.1.2.12), encoded by ESD. PMID 18288723.
- 2 GSH + H2O2 => GSSG + 2 H2O in the cytosol. MAR04116 (EC 1.11.1.9, 1.11.1.15), encoded by GPX7 or PRDX1 or PRDX6 or PRDX5 or GPX8 or PRDX3 or GPX4 or PRDX2 or GPX2 or GPX6 or GPX3 or GPX5 or GPX1. PMID 12427732, 2229017, 25178, 28781, 4209402, 6882790, 7437054. Closed in the default model.
- GSSG + H+ + NADH => 2 GSH + NAD+ in the cytosol. MAR03868 (EC 1.8.1.7), encoded by GSR. PMID 10781871, 12821209, 237878, 31912, 4380255, 8981046, 9621574.
- GSH + H2O => cys-gly + glutamate in the cytosol. MAR04175 (EC 2.3.2.2, 3.4.11.4), encoded by GGT5 or GGT1 or GGTLC2 or GGT7 or GGT2P or GGT6 or GGTLC3. PMID 1968061, 3511062. Closed in the default model.
- cys-gly + H2O => cysteine + glycine in the cytosol. MAR04328 (EC 3.4.11.1, 3.4.11.2), encoded by LAP3 or NPEPPS or ANPEP. PMID 16189153, 9751082. Closed in the default model.
- ATP + cysteine + glutamate => ADP + gamma-glutamyl-cysteine + H+ + Pi in the cytosol. MAR04324 (EC 6.3.2.2), encoded by GCLC and GCLM. PMID 10218110, 10978506.
- ATP + gamma-glutamyl-cysteine + glycine => ADP + GSH + H+ + Pi in the cytosol. MAR04326 (EC 6.3.2.3), encoded by GSS. PMID 10978506, 11080313, 2888673.
- alanine [cytosol] + GSH [cytosol] => (5-L-glutamyl)-L-amino acid [extracellular] + cys-gly [extracellular]. MAR08769 (EC 2.3.2.2), encoded by GGT5 or GGT1 or GGTLC2 or GGT7 or GGT2P or GGTLC1 or GGT6.
- (5-L-glutamyl)-L-amino acid [extracellular] => 5-oxoproline [cytosol] + alanine [cytosol]. MAR08770 (EC 2.3.2.4), encoded by GGCT or GGACT.
- 5-oxoproline + ATP + 2 H2O => ADP + glutamate + H+ + Pi in the cytosol. MAR03889 (EC 3.5.2.9), encoded by OPLAH. PMID 10078874, 9516961.
- cys-gly + H2O => cysteine + glycine in the extracellular. MAR04329 (EC 3.4.11.1, 3.4.11.2), encoded by LAP3 or NPEPPS or ANPEP. PMID 16189153, 9751082. Closed in the default model.
- gamma-glutamyl-cysteine => 5-oxoproline + cysteine in the cytosol. MAR04708 (EC 2.3.2.4), encoded by GGCT or GGACT. PMID 6137189.
- 2 GSH + H2O2 => GSSG + 2 H2O in the extracellular. MAR04120 (EC 1.11.1.9, 1.11.1.15), encoded by GPX7 or PRDX1 or PRDX6 or PRDX5 or GPX8 or PRDX3 or GPX4 or PRDX2 or GPX2 or GPX6 or GPX3 or GPX5 or GPX1. PMID 12427732, 2229017, 25178, 28781, 4209402, 6882790, 7437054.
- GSH + H2O => cys-gly + glutamate in the extracellular. MAR04176 (EC 2.3.2.2, 3.4.11.4), encoded by GGT5 or GGT1 or GGTLC2 or GGT7 or GGT2P or GGT6 or GGTLC3. PMID 1968061, 3511062. Closed in the default model.
- GSSG + H+ + NADH => 2 GSH + NAD+ in the mitochondria. MAR03869 (EC 1.8.1.7), encoded by GSR. PMID 10781871, 12821209, 237878, 31912, 4380255, 8981046, 9621574.
- 2 GSH + H2O2 => GSSG + 2 H2O in the mitochondria. MAR04121 (EC 1.11.1.9, 1.11.1.15), encoded by GPX7 or PRDX1 or PRDX6 or PRDX5 or GPX8 or PRDX3 or GPX4 or PRDX2 or GPX2 or GPX6 or GPX3 or GPX5 or GPX1. PMID 12427732, 2229017, 25178, 28781, 4209402, 6882790, 7437054. Closed in the default model.

Subsystem: Glutathione metabolism